Organism: Saccharomyces cerevisiae S288C
Source: YMDB

Reactions of these enzymes among the pathway's metabolites:
1. PA(10:0/14:0) + Hydrogen Ion + Cytidine triphosphate => Pyrophosphate + CDP-DG(10:0/14:0); enzyme: Phosphatidate cytidylyltransferase (CDS1), Phosphatidate cytidylyltransferase, mitochondrial (TAM41)
2. CDP-DG(10:0/14:0) + Glycerol 3-phosphate => PGP(16:0/16:0) + Hydrogen Ion + Cytidine monophosphate; enzyme: CDP-diacylglycerol--glycerol-3-phosphate 3-phosphatidyltransferase (PGS1)
3. PGP(16:0/16:0) + water => phosphate + PG(16:0/16:0); enzyme: Phosphatidylglycerophosphatase GEP4, mitochondrial (GEP4)
4. PG(16:0/16:0) + CDP-DG(16:1(9Z)/20:1(11Z)) => Cytidine monophosphate + Hydrogen Ion + CL(10:0/14:0/16:1(9Z)/20:1(11Z)); enzyme: Cardiolipin synthase (CRD1)
5. CL(10:0/14:0/16:1(9Z)/20:1(11Z)) => 1-MLCL(0:0/10:0/14:0/16:1(9Z)); enzyme: Cld1p (N1P9W4)
6. 2-MLCL(10:0/14:0/16:1(9Z)/0:0) => CL(10:0/14:0/16:1(9Z)/20:1(11Z)); enzyme: Taz1p (N1NWI7)

Proteins:
Probable 1-acyl-sn-glycerol-3-phosphate acyltransferase (SLC1, YDL052C, P33333); Glycerol-3-phosphate O-acyltransferase 1 (GPT1, YBL011W, P32784); Glycerol-3-phosphate O-acyltransferase 2 (GPT2, YKR067W, P36148); Lysophospholipid acyltransferase (ALE1, YOR175C, Q08548); CDP-diacylglycerol--glycerol-3-phosphate 3-phosphatidyltransferase (PGS1, YCL004W, P25578); Phosphatidate cytidylyltransferase (CDS1, YBR029C, P38221); Cardiolipin synthase (CRD1, YDL142C, Q07560); Lipase 5 (TGL5, YOR081C, Q12043); Lipase 4 (TGL4, YKR089C, P36165); Phosphatidylglycerophosphatase GEP4, mitochondrial (GEP4, YHR100C, P38812); Taz1p (N1NWI7); Cld1p (N1P9W4); Mitochondrial distribution and morphology protein 35 (MDM35, YKL053C-A, O60200); Mitochondrial distribution and morphology protein 10 (MDM10, YAL010C, P18409); Maintenance of mitochondrial morphology protein 1 (MMM1, YLL006W, P41800); Mitochondrial distribution and morphology protein 34 (MDM34, YGL219C, P53083); Phosphatidate cytidylyltransferase, mitochondrial (TAM41, YGR046W, P53230); Protein UPS1, mitochondrial (UPS1, YLR193C, Q05776); Lysophosphatidic acid:oleoyl-CoA acyltransferase 1 (LOA1, YPR139C, Q06508); Mitochondrial distribution and morphology protein 12 (MDM12, YOL009C, Q92328)

Metabolites:
Coenzyme A; Glycerol 3-phosphate; Pyrophosphate; LPA(16:0/0:0); Cytidine triphosphate; Palmityl-CoA; Dihydroxyacetone phosphate; Cytidine monophosphate; NADPH; NADP; hexadec-2-enoyl-CoA; palmitoyl-CoA; hydron; water; phosphate; PA(16:0/16:1(9Z)); CL(10:0/14:0/16:1(9Z)/20:1(11Z)); 1-MLCL(0:0/10:0/14:0/16:1(9Z)); 2-MLCL(10:0/14:0/16:1(9Z)/0:0); CDP-DG(10:0/14:0); CDP-DG(16:1(9Z)/20:1(11Z)); PA(10:0/14:0); PGP(16:0/16:0); PG(16:0/16:0); Glycerone phosphate

Pathway: Cardiolipin Biosynthesis CL(10:0/14:0/16:1(9Z)/20:1(11Z)) (PW004116)